Pantoea.dispersa_21_model (LanCong07/maize): Exchange and demand reactions
Organism: Pantoea dispersa
7 reactions.

Boundary reactions, extracellular space, both ways: 2-Oxobutanoate; Arbutin 6-phosphate; Cellobiose; D-Mannitol 1-phosphate; D-tartrate; Alpha,alpha'-Trehalose 6-phosphate.
Boundary reactions, cytosol, leaves the system: 4-Hydroxy-benzyl alcohol.